Cardiolipin Biosynthesis CL(i-13:0/i-20:0/i-14:0/i-22:0) (SMP0059664, PW060603)

Organism: Homo sapiens
Category: Metabolite Pathway / Disease

Reactions and transport
1. NADH + Dihydroxyacetone phosphate + Hydrogen Ion => NAD + Glycerol 3-phosphate; catalysed by Glycerol-3-phosphate dehydrogenase [NAD(+)], cytoplasmic (GPD1)
2. Isotridecanoyl-CoA + Glycerol 3-phosphate => Coenzyme A + LPA(i-13:0/0:0); catalysed by Glycerol-3-phosphate acyltransferase 1, mitochondrial (GPAM)
3. LPA(i-13:0/0:0) + Isoeicosanoyl-CoA => Coenzyme A + PA(i-13:0/i-20:0); catalysed by 1-acyl-sn-glycerol-3-phosphate acyltransferase epsilon (AGPAT5)
4. Cytidine triphosphate + PA(i-13:0/i-20:0) => CDP-DG(i-13:0/i-20:0) + Pyrophosphate; catalysed by Phosphatidate cytidylyltransferase 2 (CDS2); EC 2.7.7.41
5. CDP-DG(i-13:0/i-20:0) + Glycerol 3-phosphate => Cytidine monophosphate + PGP(i-13:0/i-20:0); catalysed by CDP-diacylglycerol--glycerol-3-phosphate 3-phosphatidyltransferase, mitochondrial (PGS1); EC 2.7.8.5
6. Water + PGP(i-13:0/i-20:0) => PG(i-13:0/i-20:0) + Phosphate; catalysed by Phosphatidylglycerophosphatase and protein-tyrosine phosphatase 1 (PTPMT1)
7. PG(i-13:0/i-20:0) + CDP-DG(i-14:0/i-22:0) => Cytidine monophosphate + CL(i-13:0/i-20:0/i-14:0/i-22:0); catalysed by Cardiolipin synthase (CRLS1)

Linked pathways
Glycolysis via Dihydroxyacetone phosphate

Proteins
Phosphatidate cytidylyltransferase 2 (CDS2, O95674); Cardiolipin synthase (CRLS1, Q9UJA2); CDP-diacylglycerol--glycerol-3-phosphate 3-phosphatidyltransferase, mitochondrial (PGS1, Q32NB8); Glycerol-3-phosphate acyltransferase 1, mitochondrial (GPAM, Q9HCL2); Glycerol-3-phosphate dehydrogenase [NAD(+)], cytoplasmic (GPD1, P21695); Phosphatidylglycerophosphatase and protein-tyrosine phosphatase 1 (PTPMT1, Q8WUK0); 1-acyl-sn-glycerol-3-phosphate acyltransferase epsilon (AGPAT5, Q9NUQ2)

Metabolites
CDP-DG(i-13:0/i-20:0); CDP-DG(i-14:0/i-22:0); CL(i-13:0/i-20:0/i-14:0/i-22:0); Coenzyme A; Cytidine monophosphate; Cytidine triphosphate; Dihydroxyacetone phosphate; Glycerol 3-phosphate; Hydrogen Ion; Isoeicosanoyl-CoA; Isotridecanoyl-CoA; LPA(i-13:0/0:0); NAD; NADH; PA(i-13:0/i-20:0); PG(i-13:0/i-20:0); PGP(i-13:0/i-20:0); Phosphate; Pyrophosphate; Water

Description
Cardiolipin (CL) is an important component of the inner mitochondrial membrane where it constitutes about 20% of the total lipid composition. It is essential for the optimal function of numerous enzymes that are involved in mitochondrial energy metabolism. (Wikipedia) Cardiolipin biosynthesis occurs mainly in the mitochondria, but there also exists an alternative synthesis route for CDP-diacylglycerol that takes place in the endoplasmic reticulum. This second route may supplement this pathway. All membrane-localized enzymes are coloured dark green in the image. First, dihydroxyacetone phosphate (or glycerone phosphate) from glycolysis is used by the cytosolic enzyme glycerol-3-phosphate dehydrogenase [NAD(+)] to synthesize sn-glycerol 3-phosphate. Second, the mitochondrial outer membrane enzyme glycerol-3-phosphate acyltransferase esterifies an acyl-group to the sn-1 position of sn-glycerol 3-phosphate to form 1-acyl-sn-glycerol 3-phosphate (lysophosphatidic acid or LPA). Third, the enzyme 1-acyl-sn-glycerol-3-phosphate acyltransferase converts LPA into phosphatidic acid (PA or 1,2-diacyl-sn-glycerol 3-phosphate) by esterifying an acyl-group to the sn-2 position of the glycerol backbone. PA is then transferred to the inner mitochondrial membrane to continue cardiolipin synthesis. Fourth, magnesium-dependent phosphatidate cytidylyltransferase catalyzes the conversion of PA into CDP-diacylglycerol. Fifth, CDP-diacylglycerol--glycerol-3-phosphate 3-phosphatidyltransferase synthesizes phosphatidylglycerophosphate (PGP). Sixth, phosphatidylglycerophosphatase and protein-tyrosine phosphatase dephosphorylates PGP to form phosphatidylglycerol (PG). Last, cardiolipin synthase catalyzes the synthesis of cardiolipin by transferring a phosphatidyl group from a second CDP-diacylglycerol to PG. It requires a divalent metal cation cofactor. Newly synthesized cardiolipins undergo remodeling, a process carried out by the enzyme tafazzin. A mutated tafazzin gene disrupts this post-synthetic remodeling and causes Barth syndrome (BTHS), an X-linked human disease (PMID: 16973164). BTHS patients seem to lack acyl specificity and consequently, many potential cardiolipin species can exist (PMID: 16226238).

References
PMID 16678169, PMID 21173190, PMID 22409430, PMID 18238778, PMID 16460752, PMID 24549054, PMID 7772607, PMID 14702039, PMID 17974005